Xylene degradation in Meiothermus ruber (strain ATCC 35948 / DSM 1279 / VKM B-1258 / 21)
Subsystem of Path2Models BMID000000140705, a genome-scale metabolic model of Meiothermus ruber (strain ATCC 35948 / DSM 1279 / VKM B-1258 / 21). It holds 6 reactions and 6 genes.
The model assigns no subsystems; reactions are grouped by the KEGG pathway of their KEGG reaction, so a group may be only a fragment of its pathway. Arrows are two-way because the pipeline did not curate directions.

1. 3-Methylcatechol:oxygen 2,3-oxidoreductase(decyclizing) (MNXR54912_i), EC 1.13.11.-, 1.13.11.2
   H(+) + 2-Hydroxy-6-keto-2,4-heptadienoate ⇌ 3-methylcatechol + dioxygen  (intracellular)
   Genes: Mrub_2681 or MetaCyc_GI6U_2728_MONOMER
   KEGG R04089

2. R05247 (MNXR15981_i), EC 1.13.11.-, 1.14.12.-
   H(+) + NADH(2-) + dioxygen + p-cumate ⇌ cis-5,6-dihydroxy-4-isopropylcyclohexa-1,3-dienecarboxylate + NAD(+)  (intracellular)
   Genes: Mrub_0780
   KEGG R05247

3. acetaldehyde:NAD+ oxidoreductase (CoA-acetylating) (MNXR353_i), EC 1.2.1.10
   H(+) + NADH(2-) + acetyl-CoA(4-) ⇌ CoA + acetaldehyde + NAD(+)  (intracellular)
   Genes: MetaCyc_GI6U_787_MONOMER or MetaCyc_GI6U_1135_MONOMER or MetaCyc_GI6U_1405_MONOMER
   KEGG R00228

4. 4-Methylcatechol:oxygen 2,3-oxidoreductase(decyclizing) (MNXR54920_i), EC 1.13.11.2
   H(+) + 2-Hydroxy-5-methyl-cis,cis-muconic semialdehyde ⇌ dioxygen + 4-methylcatechol  (intracellular)
   Genes: Mrub_2681 or MetaCyc_GI6U_2728_MONOMER
   KEGG R05295

5. R05297 (MNXR55808_i), EC 4.2.1.132, 4.2.1.80
   2-Hydroxy-cis-hex-2,4-dienoate + H2O ⇌ 4-hydroxy-2-oxohexanoate  (intracellular)
   KEGG R05297, R05864

6. R05298 (MNXR2998_i), EC 4.1.3.-, 4.1.3.39
   pyruvate + propanal ⇌ 4-hydroxy-2-oxohexanoate  (intracellular)
   KEGG R05298